Lipopolysaccharide biosynthesis in Corynebacterium lactis RW2-5
Subsystem of KBase model GCF_001274895.1, a genome-scale metabolic model of Corynebacterium lactis RW2-5. It holds 18 reactions.
The model file names no subsystems; reactions are grouped by the subsystem or pathway that their identifiers have in BiGG, VMH, KEGG or MetaCyc, so a group may be only a fragment of its pathway.

reaction | equation | compartment | EC | gene rule | PMID
rxn02331_c0: phosphoenolpyruvate:D-arabinose-5-phosphate C-(1-carboxyvinyl)transferase (phosphate-hydrolysing, 2-carboxy-2-oxoethyl-forming) | H2O + Phosphoenolpyruvate + D-Arabinose5-phosphate → Phosphate + 3-Deoxy-D-manno-octulosonate8-phosphate | cytosol | 2.5.1.55, 4.1.2.16 | - | -
rxn02404_c0: 3-Deoxy-D-manno-octulosonate-8-phosphate 8-phosphohydrolase | H2O + 3-Deoxy-D-manno-octulosonate8-phosphate → Phosphate + KDO | cytosol | 3.1.3.45 | - | -
rxn02405_c0: CTP:3-deoxy-D-manno-octulosonate cytidylyltransferase | CTP + KDO → PPi + H+ + CMP-KDO | cytosol | 2.7.7.38 | - | -
rxn03439_c0: CMP-3-deoxy-D-manno-oct-2-ulosonate:(KDO)-lipid IVA 3-deoxy-D-manno-oct-2-ulosonate transferase | CMP-KDO + KDO-lipid IV(A) → CMP + H+ + kdo2-lipid iva | cytosol | 2.4.99.13 | - | -
rxn06865_c0: Endotoxin Synthesis (lauroyl transferase) | kdo2-lipid iva + Dodecanoyl-ACP → Lauroyl-KDO2-lipid IV(A) + ACP | cytosol | 2.3.1.-, 2.3.1.241 | - | -
rxn06848_c0: Endotoxin Synthesis (myristoyl transferase) | Lauroyl-KDO2-lipid IV(A) + Myristoyl-ACP → kdo2-lipid a + ACP | cytosol | 2.3.1.- | - | -
rxn03182_c0: CMP-3-deoxy-D-manno-oct-2-ulosonate:lipid IVA 3-deoxy-D-manno-oct-2-ulosonate transferase | CMP-KDO + Lipid IV(A) → CMP + H+ + KDO-lipid IV(A) | cytosol | 2.4.99.12 | - | -
rxn06729_c0: (R)-3-Hydroxytetradecanoly-[acyl-carrier-protein]:UDP-N-acetyl-glucosamine 3-O-(3-hydroxytetradecanoyl)transferase | UDP-N-acetylglucosamine + H+ + HMA → UDP-3-O-(beta-hydroxymyristoyl)-N-acetylglucosamine + ACP | cytosol | 2.3.1.129 | - | -
rxn03146_c0: UDP-3-O-[(3R)-3-hydroxymyristoyl]-N-acetylglucosamine amidohydrolase | H2O + UDP-3-O-(beta-hydroxymyristoyl)-N-acetylglucosamine → Acetate + UDP-3-O-(beta-hydroxymyristoyl)-D-glucosamine | cytosol | 3.5.1.108 | - | -
rxn06723_c0: (3R)-3-hydroxymyristoyl-[acyl-carrier protein]:UDP-3-O-[(3R)-3-hydroxymyristoyl]-alpha-D-glucosamine N-acetyltransferase | UDP-3-O-(beta-hydroxymyristoyl)-D-glucosamine + HMA → UDP-2,3-bis(3-hydroxytetradecanoyl)glucosamine + ACP | cytosol | 2.3.1.191 | - | -
rxn03130_c0: UDP-2,3-bis[(3R)-3-hydroxymyristoyl]-alpha-D-glucosamine 2,3-bis[(3R)-3-hydroxymyristoyl]-beta-D-glucosaminyl 1-phosphate phosphohydrolase | H2O + UDP-2,3-bis(3-hydroxytetradecanoyl)glucosamine → 2 H+ + UMP + Lipid X | cytosol | 3.6.1.54 | - | -
rxn03159_c0: UDP-2,3-bis(3-hydroxytetradecanoyl)glucosamine:2,3-bis-(3-hydroxytetradecanoyl)-alpha-D-glucosaminyl-1-phosphate 2,3-bis(3-hydroxytetradecanoyl)-glucosaminyltransferase | UDP-2,3-bis(3-hydroxytetradecanoyl)glucosamine + Lipid X → UDP + Lipid A disaccharide | cytosol | 2.4.1.182 | - | -
rxn03181_c0: ATP:2,3,2',3'-tetrakis(3-hydroxytetradecanoyl)-D-glucosaminyl-beta-D-1,6-glucosaminyl-alpha-phosphate 4-O'-phosphotransferase | ATP + Lipid A disaccharide → ADP + H+ + Lipid IV(A) | cytosol | 2.7.1.130 | - | -
rxn03917_c0: D-glycero-beta-D-manno-heptose-7-phosphate aldose-ketose-isomerase | Sedoheptulose7-phosphate → D-Glycero-D-manno-heptose7-phosphate | cytosol | 5.3.1.28 | - | -
rxn03918_c0: ATP:D-glycero-beta-D-manno-heptose 7-phosphate 1-phosphotransferase | ATP + D-Glycero-D-manno-heptose7-phosphate → ADP + H+ + D-Glycero-D-manno-heptose1-7-bisphosphate | cytosol | 2.7.1.167 | - | -
rxn03919_c0: D-glycero-beta-D-manno-heptose 1,7-bisphosphate 7-phosphohydrolase | H2O + D-Glycero-D-manno-heptose1-7-bisphosphate → Phosphate + D-Glycero-D-manno-heptose1-phosphate | cytosol | 3.1.3.82 | - | -
rxn03916_c0: ATP:D-glycero-beta-D-manno-heptose 1-phosphate adenylyltransferase | ATP + D-Glycero-D-manno-heptose1-phosphate → PPi + ADP-D-glycero-D-manno-heptose | cytosol | 2.7.7.70 | - | -
rxn03511_c0: ADP-D-glycero-D-manno-heptose 6-epimerase | ADP-D-glycero-D-manno-heptose → ADP-L-glycero-D-manno-heptose | cytosol | 5.1.3.20 | - | -